Plant polysaccharide degradation in Escherichia coli O26 H11 str CVM9952
Subsystem of AGORA2 Escherichia coli O26 H11 str CVM9952, a genome-scale metabolic model of Escherichia coli O26 H11 str CVM9952, version 2.01. It holds 3 reactions and 1 gene.

1. a-galactosidase (melibiose), EC 3.2.1.22
   H2O + Melibiose -> D-Galactose + D-glucose  (cytosol)
   Genes: BD54_RS26525

2. a-galactosidase (stachyose), EC 3.2.1.22
   H2O + Stachyose <-> D-Galactose + Raffinose  (cytosol)
   Genes: BD54_RS26525

3. Raffinose galactohydrolase, EC 3.2.1.22
   H2O + Raffinose -> D-Galactose + Sucrose  (cytosol)
   Genes: BD54_RS26525